A KEGG organism pathway
Organism: Solicola gregarius (Prokaryotes > Bacteria > Actinomycetota > Solicola)
Derived from the reference map by orthology, which does not show that the pathway is active here.

## Reaction sequence 1 (genes listed for only part of it)
1. Sulfate => Adenylyl sulfate. ATP + Sulfate <=> Diphosphate + Adenylyl sulfate (R00529, EC 2.7.7.4). Catalysed by sulfate adenylyltransferase subunit 1: L0C25_07360; sulfate adenylyltransferase subunit 2: cysD (L0C25_07355); sulfate adenylyltransferase: cysC (L0C25_07345).
2. Adenylyl sulfate => 3'-Phosphoadenylyl sulfate. Reaction R00509. No gene is listed for this step.
3. 3'-Phosphoadenylyl sulfate => Sulfite. Thioredoxin + 3'-Phosphoadenylyl sulfate <=> Thioredoxin disulfide + Sulfite + Adenosine 3',5'-bisphosphate (R02021, EC 1.8.4.8). Catalysed by phosphoadenosine phosphosulfate reductase: L0C25_19915.
4. Sulfite => Hydrogen sulfide. Hydrogen sulfide + 6 Oxidized ferredoxin + 3 H2O <=> Sulfite + 6 Reduced ferredoxin + 6 H+ (R00859, EC 1.8.7.1). Catalysed by sulfite reductase (ferredoxin): L0C25_19920.

Name of this pathway: Sulfur cycle - Solicola gregarius
KEGG pathway sgrg01320
Class: Pathway map
